SRR9220527.asm1 (Gibbons-Lab/2021_microbiome_course_data): Pyrimidine catabolism
Organism: an organism or community that the file does not name
3 reactions and 2 genes.
The model file names no subsystems; reactions are grouped by the subsystem or pathway that their identifiers have in BiGG, VMH, KEGG or MetaCyc, so a group may be only a fragment of its pathway.

1. Dihydropyrimidinase (5,6-dihydrouracil), EC 3.5.2.2
   5,6-dihydrouracil + H2O → N-Carbamoyl-beta-alanine + H+  (cytosol)
   Genes: k141_15_86
   Rhea 16121, 16122; KEGG R02269; MetaNetX MNXR97432

2. B-ureidopropionase, EC 3.5.1.6
   N-Carbamoyl-beta-alanine + H2O + 2 H+ → Beta-Alanine + CO2 + Ammonium  (cytosol)
   Rhea 11184, 11185; KEGG R00905; MetaNetX MNXR96347

3. Dihydrouracil dehydrogenase (NADP), EC 1.3.1.2
   5,6-dihydrouracil + NADP+ ⇌ H+ + NADPH + Uracil  (cytosol)
   Genes: k141_15_90
   Rhea 18093, 18094; KEGG R00978; MetaNetX MNXR97814